1206743.4 (emmamglass/ProbioticsAndWomensHealth): Lysine biosynthesis
Organism: Nocardia veterana NBRC 100344
11 reactions and 32 genes.
The model file names no subsystems; reactions are grouped by the subsystem or pathway that their identifiers have in BiGG, VMH, KEGG or MetaCyc, so a group may be only a fragment of its pathway.
The model names genes by KEGG entries, such as msm:MSMEG_4632. These are probably homologs, not this organism's own genes.

reaction | equation | compartment | EC | gene rule | PMID
N6-(L-1,3-Dicarboxypropyl)-L-Lysine:Nad+ Oxidoreductase (L-Lysine-Forming) | Saccharopine + H2O + NAD ⇌ L-Lysine + NADH + 2-Oxoglutarate + H+ | cytosol | 1.5.1.7 | msm:MSMEG_4632 or mym:A176_002051 | -
2-Aminoadipic Aminotransferase | 2-Oxoglutarate + L-2-Aminoadipate ⇌ L-Glutamate + 2-Oxoadipate | cytosol | 2.6.1.39 | pfla:Pflav_071100 or sti:Sthe_2225 or ctm:Cabther_A1999 or kbs:EPA93_25850 or nno:NONO_c11340 | -
N-Succinyl-L-2,6-Diaminoheptanedioate:2-Oxoglutarate Amino-Transferase | N-Succinyl-L-2,6-diaminopimelate + 2-Oxoglutarate ⇌ N-Succinyl-L-2-amino-6-oxopimelate + L-Glutamate | cytosol | 2.6.1.17 | crd:CRES_0728 or nno:NONO_c25420 or nno:NONO_c06870 or nah:F5544_39190 | -
Succinyl-Coa:2,3,4,5-Tetrahydropyridine-2,6-Dicarboxylate N-Succinyltransferase | tetrahydrodipicolinate + H2O + Succinyl-CoA ⇌ N-Succinyl-L-2-amino-6-oxopimelate + CoA | cytosol | 2.3.1.117 | slau:SLA_1436 or nno:NONO_c64450 | -
N-Succinyl-LL-2,6-diaminoheptanedioate amidohydrolase | N-Succinyl-L-2,6-diaminopimelate + H2O ⇌ LL-2,6-Diaminopimelate + Succinate | cytosol | 3.5.1.18 | hdf:AArcSl_0423 or sgg:SGGBAA2069_c18030 or nno:NONO_c64440 or acia:SE86_04935 | -
DAPE | LL-2,6-Diaminopimelate ⇌ meso-2,6-Diaminopimelate | cytosol | 5.1.1.7 | nno:NONO_c53890 | -
DAP-decarboxylase | meso-2,6-Diaminopimelate + H+ → CO2 + L-Lysine | cytosol | 4.1.1.20 | nno:NONO_c40650 or nno:NONO_c66190 or nno:NONO_c61860 or alo:CRK58265 or caer:CSV91_01285 or nno:NONO_c12410 or odi:ODI_R2449 | -
Udp-N-Acetylmuramoyl-L-Alanyl-D-Glutamate:(L)-Meso-2,6-Diaminoheptanedioate Gamma-Ligase (Adp-Forming) | ATP + meso-2,6-Diaminopimelate + UDP-N-acetylmuramoyl-L-alanyl-D-glutamate → UDP-N-acetylmuramoyl-L-alanyl-D-gamma-glutamyl-meso-2-6-diaminopimelate + ADP + Phosphate + H+ | cytosol | 6.3.2.13 | nno:NONO_c23630 | -
UDP-N-acetylmuramoyl-L-alanyl-D-glutamyl-meso-2,6-diaminopimeloyl-D-alanyl-D-alanine synthetase | ATP + Ala-Ala + UDP-N-acetylmuramoyl-L-alanyl-D-gamma-glutamyl-meso-2-6-diaminopimelate ⇌ UDP-N-acetylmuramoyl-L-alanyl-D-glutamyl-6-carboxy-L-lysyl-D-alanyl- D-alanine + ADP + Phosphate + H+ | cytosol | 6.3.2.10, 6.3.2.15 | nno:NONO_c23640 or slac:SKTS_14590 or hmo:HM1_1592 | -
(S)-2,3,4,5-tetrahydropyridine-2,6-dicarboxylate:NAD(P)+ oxidoreductase | NAD + tetrahydrodipicolinate ⇌ Dihydrodipicolinate + NADH + H+ | cytosol | 1.3.1.26 | nno:NONO_c21260 or ica:Intca_2195 or nno:NONO_c54710 | -
(S)-2,3,4,5-tetrahydropyridine-2,6-dicarboxylate:NAD(P)+ oxidoreductase | NADP + tetrahydrodipicolinate ⇌ NADPH + H+ + Dihydrodipicolinate | cytosol | 1.3.1.26 | nno:NONO_c21260 or ica:Intca_2195 or nno:NONO_c54710 | -

Genes: pfla:Pflav_071100, sti:Sthe_2225, ctm:Cabther_A1999, kbs:EPA93_25850, nno:NONO_c11340, msm:MSMEG_4632, mym:A176_002051, crd:CRES_0728, nno:NONO_c25420, nno:NONO_c06870, nah:F5544_39190, hdf:AArcSl_0423, sgg:SGGBAA2069_c18030, nno:NONO_c64440, acia:SE86_04935, nno:NONO_c40650, nno:NONO_c66190, nno:NONO_c61860, alo:CRK58265, caer:CSV91_01285, nno:NONO_c12410, odi:ODI_R2449, nno:NONO_c23630, slau:SLA_1436, nno:NONO_c64450, nno:NONO_c21260, ica:Intca_2195, nno:NONO_c54710, nno:NONO_c53890, nno:NONO_c23640, slac:SKTS_14590, hmo:HM1_1592